# Glycolysis / Gluconeogenesis - Chlamydia trachomatis G/11074
KEGG pathway ctn00010
Organism: Chlamydia trachomatis G/11074 (Prokaryotes > Bacteria > Chlamydiota > Chlamydia)
Genes are placed on KEGG's reference pathway by orthology. The organism may not use every step.
Class: Metabolism > Carbohydrate metabolism

## Glycolysis, core module involving three-carbon compounds (module M00002, complete in this genome)
1. Glycerone phosphate <=> D-Glyceraldehyde 3-phosphate. D-Glyceraldehyde 3-phosphate <=> Glycerone phosphate (R01015, EC 5.3.1.1). Catalysed by triosephosphate isomerase (TIM): tpiA (G11074_01680).
2. D-Glyceraldehyde 3-phosphate <=> 3-Phospho-D-glyceroyl phosphate. D-Glyceraldehyde 3-phosphate + Orthophosphate + NAD+ <=> 3-Phospho-D-glyceroyl phosphate + NADH + H+ (R01061, EC 1.2.1.12). Catalysed by glyceraldehyde 3-phosphate dehydrogenase (phosphorylating): G11074_02660.
3. 3-Phospho-D-glyceroyl phosphate <=> 3-Phospho-D-glycerate. ATP + 3-Phospho-D-glycerate <=> ADP + 3-Phospho-D-glyceroyl phosphate (R01512, EC 2.7.2.3). Catalysed by phosphoglycerate kinase: pgk (G11074_03665).
4. 3-Phospho-D-glycerate <=> 2-Phospho-D-glycerate. 2-Phospho-D-glycerate <=> 3-Phospho-D-glycerate (R01518, EC 5.4.2.11). Catalysed by 2,3-bisphosphoglycerate-dependent phosphoglycerate mutase: G11074_03815.
5. 2-Phospho-D-glycerate <=> Phosphoenolpyruvate. 2-Phospho-D-glycerate <=> Phosphoenolpyruvate + H2O (R00658, EC 4.2.1.11). Catalysed by enolase 1/2/3: eno (G11074_03080).
6. Phosphoenolpyruvate => Pyruvate. ATP + Pyruvate <=> ADP + Phosphoenolpyruvate (R00200, EC 2.7.1.40). Catalysed by pyruvate kinase: G11074_01705.

## Pyruvate oxidation, pyruvate => acetyl-CoA (module M00307, complete in this genome)
1. Pyruvate + Thiamin diphosphate => 2-(alpha-Hydroxyethyl)thiamine diphosphate. Pyruvate + Thiamin diphosphate <=> 2-(alpha-Hydroxyethyl)thiamine diphosphate + CO2 (R00014, EC 1.2.4.1). Catalysed by pyruvate dehydrogenase E1 component subunit alpha: G11074_01260; pyruvate dehydrogenase E1 component subunit beta: G11074_01265.
2. 2-(alpha-Hydroxyethyl)thiamine diphosphate + Enzyme N6-(lipoyl)lysine <=> [Dihydrolipoyllysine-residue acetyltransferase] S-acetyldihydrolipoyllysine + Thiamin diphosphate (R03270, EC 1.2.4.1). Catalysed by pyruvate dehydrogenase E1 component subunit alpha: G11074_01260; pyruvate dehydrogenase E1 component subunit beta: G11074_01265.
3. [Dihydrolipoyllysine-residue acetyltransferase] S-acetyldihydrolipoyllysine <=> Acetyl-CoA + Enzyme N6-(dihydrolipoyl)lysine. Acetyl-CoA + Enzyme N6-(dihydrolipoyl)lysine <=> CoA + [Dihydrolipoyllysine-residue acetyltransferase] S-acetyldihydrolipoyllysine (R02569, EC 2.3.1.12). Catalysed by pyruvate dehydrogenase E2 component (dihydrolipoyllysine-residue acetyltransferase): G11074_01270.
Alternative to steps 1-3: Pyruvate => Acetyl-CoA. Pyruvate + CoA + NAD+ <=> Acetyl-CoA + CO2 + NADH + H+ (R00209, EC 1.2.1.104). Catalysed by pyruvate dehydrogenase E1 component subunit alpha: G11074_01260; pyruvate dehydrogenase E1 component subunit beta: G11074_01265; dihydrolipoyl dehydrogenase: G11074_02930; pyruvate dehydrogenase E2 component (dihydrolipoyllysine-residue acetyltransferase): G11074_01270.
4. Enzyme N6-(dihydrolipoyl)lysine <=> Enzyme N6-(lipoyl)lysine. Enzyme N6-(dihydrolipoyl)lysine + NAD+ <=> Enzyme N6-(lipoyl)lysine + NADH + H+ (R07618, EC 1.8.1.4). Catalysed by dihydrolipoyl dehydrogenase: G11074_02930.

## Glycolysis (Embden-Meyerhof pathway), glucose => pyruvate (module M00001, partly present)
1. alpha-D-Glucose => alpha-D-Glucose 6-phosphate. Reaction R01786 or R02189 or R09085. No gene is listed for this step.
2. alpha-D-Glucose 6-phosphate <=> D-Fructose 6-phosphate (R13199, EC 5.3.1.9). Catalysed by glucose-6-phosphate isomerase: pgi (G11074_01950).
3. D-Fructose 6-phosphate => D-Fructose 1,6-bisphosphate. ATP + D-Fructose 6-phosphate <=> ADP + D-Fructose 1,6-bisphosphate (R00756, EC 2.7.1.11). Catalysed by 6-phosphofructokinase 1: G11074_01055.
4. D-Fructose 1,6-bisphosphate <=> Glycerone phosphate + D-Glyceraldehyde 3-phosphate (R01068, EC 4.1.2.13). Catalysed by fructose-bisphosphate aldolase, class I: G11074_01105.
5. Glycerone phosphate <=> D-Glyceraldehyde 3-phosphate. Reaction R01015 (tpiA), as in step 1 of module M00002.
6. D-Glyceraldehyde 3-phosphate <=> 3-Phospho-D-glyceroyl phosphate. Reaction R01061 (G11074_02660), as in step 2 of module M00002.
7. 3-Phospho-D-glyceroyl phosphate <=> 3-Phospho-D-glycerate. Reaction R01512 (pgk), as in step 3 of module M00002.
8. 3-Phospho-D-glycerate <=> 2-Phospho-D-glycerate. Reaction R01518 (G11074_03815), as in step 4 of module M00002.
9. 2-Phospho-D-glycerate <=> Phosphoenolpyruvate. Reaction R00658 (eno), as in step 5 of module M00002.
10. Phosphoenolpyruvate => Pyruvate. Reaction R00200 (G11074_01705), as in step 6 of module M00002.

## Gluconeogenesis, oxaloacetate => fructose-6P (module M00003, partly present)
1. Oxaloacetate => Phosphoenolpyruvate. GTP + Oxaloacetate <=> GDP + Phosphoenolpyruvate + CO2 (R00431, EC 4.1.1.32). Catalysed by phosphoenolpyruvate carboxykinase (GTP): G11074_03755. Alternatively: ITP + Oxaloacetate <=> IDP + Phosphoenolpyruvate + CO2 (R00726, EC 4.1.1.32). Catalysed by phosphoenolpyruvate carboxykinase (GTP): G11074_03755.
2. Phosphoenolpyruvate <=> 2-Phospho-D-glycerate. Reaction R00658 (eno), as in step 5 of module M00002.
3. 2-Phospho-D-glycerate <=> 3-Phospho-D-glycerate. Reaction R01518 (G11074_03815), as in step 4 of module M00002.
4. 3-Phospho-D-glycerate <=> 3-Phospho-D-glyceroyl phosphate. Reaction R01512 (pgk), as in step 3 of module M00002.
5. 3-Phospho-D-glyceroyl phosphate <=> D-Glyceraldehyde 3-phosphate. Reaction R01061 (G11074_02660), as in step 2 of module M00002.
6. D-Glyceraldehyde 3-phosphate <=> Glycerone phosphate. Reaction R01015 (tpiA), as in step 1 of module M00002.
7. Glycerone phosphate + D-Glyceraldehyde 3-phosphate <=> D-Fructose 1,6-bisphosphate. Reaction R01068 (G11074_01105), as in step 4 of module M00001.
8. D-Fructose 1,6-bisphosphate => D-Fructose 6-phosphate. Reaction R00762. No gene is listed for this step.

## Further reactions
alpha-D-Glucose 6-phosphate <=> beta-D-Glucose 6-phosphate (R02739, EC 5.3.1.9). Catalysed by glucose-6-phosphate isomerase: pgi.
alpha-D-Glucose 6-phosphate <=> beta-D-Fructose 6-phosphate (R02740, EC 5.3.1.9). Catalysed by glucose-6-phosphate isomerase: pgi.
D-Fructose 6-phosphate <=> D-Fructose 1,6-bisphosphate. Diphosphate + D-Fructose 6-phosphate <=> Orthophosphate + D-Fructose 1,6-bisphosphate (R00764, EC 2.7.1.90). Catalysed by diphosphate-dependent phosphofructokinase: G11074_01065.

## Modules complete in this genome
Glycolysis, core module involving three-carbon compounds (M00002)
Pyruvate oxidation, pyruvate => acetyl-CoA (M00307)
